A KEGG organism pathway
Organism: Melioribacter roseus (Prokaryotes > Bacteria > Ignavibacteriota > Melioribacter) (part 6 of 6)
Genes are placed on KEGG's reference pathway by orthology. The organism may not use every step.

[Further reactions]
- 2-Dehydro-3-deoxy-D-gluconate <=> (4S)-4,6-Dihydroxy-2,5-dioxohexanoate. 2-Dehydro-3-deoxy-D-gluconate + NAD+ <=> (4S)-4,6-Dihydroxy-2,5-dioxohexanoate + NADH + H+ (R01542, EC 1.1.1.127). Catalysed by 2-dehydro-3-deoxy-D-gluconate 5-dehydrogenase: MROS_2336.
- O-Phospho-L-serine <=> L-Cysteine. O-Phospho-L-serine + Hydrogen sulfide <=> L-Cysteine + Orthophosphate (R07274, EC 2.5.1.47). Catalysed by cysteine synthase: MROS_0869, MROS_1342.
- Thymine <=> Thymidine. Thymidine + Orthophosphate <=> Thymine + 2-Deoxy-D-ribose 1-phosphate (R01570, EC 2.4.2.2). Catalysed by pyrimidine-nucleoside phosphorylase: MROS_0833.
- Thymidine <=> dTMP. ATP + Thymidine <=> ADP + dTMP (R01567, EC 2.7.1.21). Catalysed by thymidine kinase: MROS_2463.
- dTTP <=> dTMP. dTTP + H2O <=> dTMP + Diphosphate (R11323, EC 3.6.1.-). Catalysed by nucleoside triphosphate pyrophosphatase: MROS_2733.
- Thymidine <=> dTMP. dTMP + H2O <=> Thymidine + Orthophosphate (R01569, EC 3.1.3.5). Catalysed by 5'/3'-nucleotidase: MROS_2307.
- Biotin <=> Biotinyl-5'-AMP. ATP + Biotin <=> Diphosphate + Biotinyl-5'-AMP (R01074, EC 6.3.4.15). Catalysed by BirA family transcriptional regulator, biotin operon repressor / biotin---[acetyl-CoA-carboxylase] ligase: MROS_2416.
- Biotinyl-5'-AMP <=> Holo-[carboxylase]. Biotinyl-5'-AMP + Apo-[carboxylase] <=> AMP + Holo-[carboxylase] (R05145, EC 6.3.4.15). Catalysed by BirA family transcriptional regulator, biotin operon repressor / biotin---[acetyl-CoA-carboxylase] ligase: MROS_2416.
- HCO3- <=> CO2. HCO3- + H+ <=> CO2 + H2O (R10092, EC 4.2.1.1). Catalysed by carbonic anhydrase: MROS_2547.
- Starch <=> Dextrin. Starch <=> Dextrin + Maltose (R02112, EC 3.2.1.133). Catalysed by cyclomaltodextrinase / maltogenic alpha-amylase / neopullulanase: MROS_0762.
- Cyclomaltodextrin <=> Maltodextrin. Cyclomaltodextrin + H2O <=> Maltodextrin (R03122, EC 3.2.1.54). Catalysed by cyclomaltodextrinase / maltogenic alpha-amylase / neopullulanase: MROS_0762.
- Maltodextrin <=> Maltose. Maltodextrin + H2O <=> Maltose (R11262, EC 3.2.1.133). Catalysed by cyclomaltodextrinase / maltogenic alpha-amylase / neopullulanase: MROS_0762.
- Maltose <=> D-Glucose. Maltose + H2O <=> 2 D-Glucose (R00028, EC 3.2.1.20). Catalysed by alpha-glucosidase: MROS_0763, MROS_1490.
- Maltose <=> D-Glucose. Amylose + n D-Glucose <=> n Maltose (R05196, EC 2.4.1.25). Catalysed by 4-alpha-glucanotransferase: MROS_2201.
- 4a-Hydroxytetrahydrobiopterin <=> Dihydrobiopterin. 4a-Hydroxytetrahydrobiopterin <=> Dihydrobiopterin + H2O (R04734, EC 4.2.1.96). Catalysed by 4a-hydroxytetrahydrobiopterin dehydratase: MROS_2469.
- Naringenin <=> Naringenin 7-O-beta-D-glucoside. Naringenin 7-O-beta-D-glucoside + H2O <=> Naringenin + beta-D-Glucose (R13081, EC 3.2.1.21). Catalysed by beta-glucosidase: MROS_0754, MROS_1580, MROS_2084, MROS_2204; beta-glucosidase: MROS_0638.
- (S)-4-Hydroxymandelonitrile <=> Dhurrin. Dhurrin + H2O <=> (S)-4-Hydroxymandelonitrile + beta-D-Glucose (R10035, EC 3.2.1.21). Catalysed by beta-glucosidase: MROS_0754, MROS_1580, MROS_2084, MROS_2204; beta-glucosidase: MROS_0638.
- 3-Dehydrosphinganine <=> Oxidized ceramide. 3-Dehydrosphinganine + Acyl-CoA <=> Oxidized ceramide + CoA (R13552, EC 2.3.1.-). Catalysed by bacterial ceramide synthase: MROS_2749.
- N-Acylsphingosine <=> Glucosylceramide. Glucosylceramide + H2O <=> D-Glucose + N-Acylsphingosine (R01498, EC 3.2.1.45). Catalysed by glucosylceramidase: MROS_0117.
- L-Ribulose 5-phosphate <=> L-Ribulose. ATP + L-Ribulose <=> ADP + L-Ribulose 5-phosphate (R02439, EC 2.7.1.16). Catalysed by L-ribulokinase: MROS_0030.
- Molybdoenzyme molybdenum cofactor <=> Guanylyl molybdenum cofactor. Molybdoenzyme molybdenum cofactor + GTP <=> Guanylyl molybdenum cofactor + Diphosphate (R11581, EC 2.7.7.77). Catalysed by molybdenum cofactor guanylyltransferase: MROS_1083.
- Propanoate <=> Propanoyl-CoA. ATP + Propanoate + CoA <=> ADP + Orthophosphate + Propanoyl-CoA (R00920, EC 6.2.1.13). Catalysed by acetate---CoA ligase (ADP-forming): MROS_1085.
- Propanoate <=> Propanoyl-CoA. ATP + Propanoate + CoA <=> AMP + Diphosphate + Propanoyl-CoA (R00925, EC 6.2.1.1). Catalysed by acetyl-CoA synthetase: MROS_2210.
- Propanoate <=> Propanoyl phosphate. ATP + Propanoate <=> ADP + Propanoyl phosphate (R01353, EC 2.7.2.1). Catalysed by acetate kinase: MROS_0094, MROS_1926.
- D-Tagatose 6-phosphate <=> D-Tagatose 1,6-bisphosphate. D-Tagatose 6-phosphate + ATP <=> D-Tagatose 1,6-bisphosphate + ADP (R03236, EC 2.7.1.11, 2.7.1.144). Catalysed by tagatose 6-phosphate kinase: MROS_0531; ATP-dependent phosphofructokinase / diphosphate-dependent phosphofructokinase: MROS_1432, MROS_2233.
- myo-Inositol 4-phosphate <=> myo-Inositol. myo-Inositol 4-phosphate + H2O <=> myo-Inositol + Orthophosphate (R01186, EC 3.1.3.25). Catalysed by myo-inositol-1(or 4)-monophosphatase: MROS_1793.
- N1-(3-Aminopropyl)agmatine <=> Spermidine. N1-(3-Aminopropyl)agmatine + H2O <=> Spermidine + Urea (R10347, EC 3.5.3.24). Catalysed by N1-aminopropylagmatine ureohydrolase: MROS_2717.
- L-Glutamate 5-semialdehyde <=> L-Glutamate. L-Glutamate 5-semialdehyde + NAD+ + H2O <=> L-Glutamate + NADH + H+ (R00245, EC 1.2.1.88). Catalysed by 1-pyrroline-5-carboxylate dehydrogenase: MROS_1206.
- 3'-Phosphoadenylyl sulfate <=> Adenylyl sulfate. 3'-Phosphoadenylyl sulfate + H2O <=> Adenylyl sulfate + Orthophosphate (R00508, EC 3.1.3.7). Catalysed by bifunctional oligoribonuclease and PAP phosphatase NrnA: MROS_1979.
- D-Galactose <=> D-Tagatose (R13545, EC 5.3.1.4). Catalysed by L-arabinose isomerase: MROS_0028.
- Arabinan <=> L-Arabinose. Arabinan + H2O <=> Arabinan + L-Arabinose (R01762, EC 3.2.1.55). Catalysed by alpha-L-arabinofuranosidase: MROS_0980, MROS_1708.
- Lactose <=> alpha-D-Glucose + D-Galactose. Lactose + H2O <=> alpha-D-Glucose + D-Galactose (R01678, EC 3.2.1.23). Catalysed by beta-galactosidase: MROS_0969, MROS_0971, MROS_0984, MROS_1645, MROS_1842, MROS_2081, MROS_2320.
- Raffinose <=> Sucrose. Raffinose + H2O <=> D-Galactose + Sucrose (R01103, EC 3.2.1.22). Catalysed by alpha-galactosidase: MROS_2611.
- Melibiose <=> D-Glucose. Melibiose + H2O <=> D-Galactose + D-Glucose (R01101, EC 3.2.1.22). Catalysed by alpha-galactosidase: MROS_2611.
- D-Gal alpha 1->6D-Gal alpha 1->6D-Glucose <=> D-Galactose. D-Gal alpha 1->6D-Gal alpha 1->6D-Glucose + H2O <=> D-Galactose + Melibiose (R05549, EC 3.2.1.22). Catalysed by alpha-galactosidase: MROS_2611.
- Raffinose <=> Stachyose. Stachyose + H2O <=> Raffinose + D-Galactose (R03634, EC 3.2.1.22). Catalysed by alpha-galactosidase: MROS_2611.
- sn-Glycerol 3-phosphate <=> Glycerone phosphate. sn-Glycerol 3-phosphate + NAD+ <=> Glycerone phosphate + NADH + H+ (R00842, EC 1.1.1.94). Catalysed by glycerol-3-phosphate dehydrogenase (NAD(P)+): MROS_1831.
- sn-Glycerol 3-phosphate <=> Glycerone phosphate. sn-Glycerol 3-phosphate + NADP+ <=> Glycerone phosphate + NADPH + H+ (R00844, EC 1.1.1.94). Catalysed by glycerol-3-phosphate dehydrogenase (NAD(P)+): MROS_1831.
- sn-Glycerol 3-phosphate <=> Glycerone phosphate. sn-Glycerol 3-phosphate + FAD <=> Glycerone phosphate + FADH2 (R00848, EC 1.1.5.3). Catalysed by glycerol-3-phosphate dehydrogenase: MROS_1053.
- sn-Glycerol 3-phosphate <=> 1-Acyl-sn-glycerol 3-phosphate. Acyl phosphate + sn-Glycerol 3-phosphate <=> 1-Acyl-sn-glycerol 3-phosphate + Orthophosphate (R12241, EC 2.3.1.275). Catalysed by acyl phosphate:glycerol-3-phosphate acyltransferase: MROS_1832, MROS_2697.
- Lactosylceramide <=> Globotriaosylceramide. H2O + Globotriaosylceramide <=> D-Galactose + Lactosylceramide (R05961, EC 3.2.1.22). Catalysed by alpha-galactosidase: MROS_2611.
- Globotriaosylceramide <=> Globoside. H2O + Globoside <=> N-Acetyl-D-galactosamine + Globotriaosylceramide (R05963, EC 3.2.1.52). Catalysed by hexosaminidase: MROS_1591.
- GM3 <=> GM2. GM2 + H2O <=> GM3 + N-Acetyl-D-galactosamine (R06004, EC 3.2.1.52). Catalysed by hexosaminidase: MROS_1591.
- Pectate <=> 4-(4-Deoxy-alpha-D-gluc-4-enuronosyl)-D-galacturonate. Pectate <=> 4-(4-Deoxy-alpha-D-gluc-4-enuronosyl)-D-galacturonate + Pectate (R02361, EC 4.2.2.2). Catalysed by pectate lyase: MROS_0560.
- 5-Dehydro-4-deoxy-D-glucuronate <=> (4S)-4,6-Dihydroxy-2,5-dioxohexanoate (R04383, EC 5.3.1.17). Catalysed by 4-deoxy-L-threo-5-hexosulose-uronate ketol-isomerase: MROS_2335.
- 4-Deoxy-L-threo-hex-4-enopyranuronate <=> 5-Dehydro-4-deoxy-D-glucuronate (R13196, EC 4.2.99.25). Catalysed by unsaturated pyranuronate lyase: MROS_1367, MROS_1495.
- CDP-diacylglycerol <=> Phosphatidylglycerophosphate. CDP-diacylglycerol + sn-Glycerol 3-phosphate <=> CMP + Phosphatidylglycerophosphate (R01801, EC 2.7.8.5). Catalysed by CDP-diacylglycerol---glycerol-3-phosphate 3-phosphatidyltransferase: MROS_2432.
- Phosphatidylglycerophosphate <=> Phosphatidylglycerol. Phosphatidylglycerophosphate + H2O <=> Phosphatidylglycerol + Orthophosphate (R02029, EC 3.1.3.27). Catalysed by phosphatidylglycerophosphatase A: MROS_2433.
- CDP-diacylglycerol + Phosphatidylglycerol <=> Cardiolipin. Phosphatidylglycerol + CDP-diacylglycerol <=> Cardiolipin + CMP (R02030, EC 2.7.8.41). Catalysed by cardiolipin synthase (CMP-forming): MROS_2516.
- D-Glucose 6-phosphate <=> D-Glucose. ATP + D-Glucose <=> ADP + D-Glucose 6-phosphate (R00299, EC 2.7.1.2). Catalysed by glucokinase: MROS_0755, MROS_1584, MROS_1915.
- D-Glucose 6-phosphate <=> D-Fructose 6-phosphate (R00771, EC 5.3.1.9). Catalysed by glucose/mannose-6-phosphate isomerase: MROS_2578.
- D-Glucose 6-phosphate <=> 1D-myo-Inositol 3-phosphate (R07324, EC 5.5.1.4). Catalysed by myo-inositol-1-phosphate synthase: MROS_1269.
- Lactosylceramide <=> Glucosylceramide. Lactosylceramide + H2O <=> Glucosylceramide + D-Galactose (R03355, EC 3.2.1.23). Catalysed by beta-galactosidase: MROS_0969, MROS_0971, MROS_0984, MROS_1645, MROS_1842, MROS_2081, MROS_2320.
- Lactosylceramide sulfate <=> Gangliotriaosylceramide-II3 sulfate. Gangliotriaosylceramide-II3 sulfate + H2O <=> Lactosylceramide sulfate + N-Acetyl-D-galactosamine (R12963, EC 3.2.1.52). Catalysed by hexosaminidase: MROS_1591.
- Cys-Gly <=> Glycine + L-Cysteine. Cys-Gly + H2O <=> L-Cysteine + Glycine (R00899, EC 3.4.11.1, 3.4.13.-). Catalysed by leucyl aminopeptidase: MROS_1980; dipeptidase D: MROS_2228, MROS_2356.
- R-S-Cysteinylglycine <=> S-Substituted L-cysteine. R-S-Cysteinylglycine + H2O <=> S-Substituted L-cysteine + Glycine (R04951, EC 3.4.11.1, 3.4.13.-). Catalysed by leucyl aminopeptidase: MROS_1980; dipeptidase D: MROS_2228, MROS_2356.
- Glutathione disulfide <=> Glutathione. Hydrogen peroxide + 2 Glutathione <=> Glutathione disulfide + 2 H2O (R00274, EC 1.11.1.9). Catalysed by glutathione peroxidase: MROS_2105.
- L-Fucose <=> L-Fuculose (R03163, EC 5.3.1.25, 5.3.1.3). Catalysed by L-fucose/D-arabinose isomerase: MROS_1587.
- L-Fuculose 1-phosphate <=> Glycerone phosphate. L-Fuculose 1-phosphate <=> Glycerone phosphate + (S)-Lactaldehyde (R02262, EC 4.1.2.17). Catalysed by L-fuculose-phosphate aldolase: MROS_0095.
- 4-Hydroxy-2-oxoglutarate <=> Glyoxylate. 4-Hydroxy-2-oxoglutarate <=> Pyruvate + Glyoxylate (R00470, EC 4.1.3.42). Catalysed by 2-dehydro-3-deoxyphosphogluconate aldolase / (4S)-4-hydroxy-2-oxoglutarate aldolase: MROS_1364, MROS_2329.
- L-Asparagine <=> L-Aspartate. L-Asparagine + H2O <=> L-Aspartate + Ammonia (R00485, EC 3.5.1.1). Catalysed by L-asparaginase: MROS_1034; L-asparaginase / beta-aspartyl-peptidase: MROS_1309.
- ITP <=> IDP. ITP + H2O <=> IDP + Orthophosphate (R00719, EC 3.6.1.73). Catalysed by inosine/xanthosine triphosphatase: MROS_0955.
- ITP <=> IMP. ITP + H2O <=> IMP + Diphosphate (R00720, EC 3.6.1.66). Catalysed by XTP/dITP diphosphohydrolase: MROS_2063.
- ITP <=> IDP. ATP + IDP <=> ADP + ITP (R00722, EC 2.7.4.6). Catalysed by nucleoside-diphosphate kinase: MROS_2714.
- Sucrose 6'-phosphate <=> UDP-glucose. UDP-glucose + D-Fructose 6-phosphate <=> UDP + Sucrose 6'-phosphate (R00766, EC 2.4.1.14). Catalysed by sucrose-phosphate synthase: MROS_1315.
- Dolichyl phosphate D-mannose <=> GDP-mannose + Dolichyl phosphate. GDP-mannose + Dolichyl phosphate <=> GDP + Dolichyl phosphate D-mannose (R01009, EC 2.4.1.83). Catalysed by dolichol-phosphate mannosyltransferase: MROS_0296.
- ADP-ribose <=> D-Ribose 5-phosphate. ADP-ribose + H2O <=> AMP + D-Ribose 5-phosphate (R01054, EC 3.6.1.13, 3.6.1.-). Catalysed by ADP-ribose diphosphatase: MROS_1543.
- Butanal <=> Butanoyl-CoA. Butanal + CoA + NAD+ <=> Butanoyl-CoA + NADH + H+ (R01172, EC 1.2.1.10). Catalysed by acetaldehyde dehydrogenase (acetylating): MROS_0357.
- O-Acetyl-L-homoserine <=> L-Homocysteine. O-Acetyl-L-homoserine + Hydrogen sulfide <=> L-Homocysteine + Acetate (R01287, EC 2.5.1.49). Catalysed by O-acetylhomoserine (thiol)-lyase: MROS_0871, MROS_1525.
- Acyl-[acyl-carrier protein] <=> trans-2,3-Dehydroacyl-[acyl-carrier protein]. Acyl-[acyl-carrier protein] + NADP+ <=> trans-2,3-Dehydroacyl-[acyl-carrier protein] + NADPH + H+ (R01404, EC 1.3.1.104). Catalysed by enoyl-[acyl-carrier protein] reductase III: MROS_0289.
- 1,4-beta-D-Xylan <=> D-Xylose. D-Xylose + 1,4-beta-D-Xylan <=> 1,4-beta-D-Xylan + H2O (R01433, EC 3.2.1.37). Catalysed by xylan 1,4-beta-xylosidase: MROS_2088, MROS_2093.
- D-Xylose <=> D-Xylulose (R01432, EC 5.3.1.5). Catalysed by xylose isomerase: MROS_2028.
- Cob(I)alamin <=> Cobamide coenzyme. ATP + Cob(I)alamin <=> Triphosphate + Cobamide coenzyme (R01492, EC 2.5.1.17). Catalysed by cob(I)alamin adenosyltransferase: MROS_0248.
- Deoxycytidine <=> dCMP. dCMP + H2O <=> Deoxycytidine + Orthophosphate (R01664, EC 3.1.3.5). Catalysed by 5'/3'-nucleotidase: MROS_2307.
- (R)-S-Lactoylglutathione <=> (R)-Lactate. (R)-S-Lactoylglutathione + H2O <=> Glutathione + (R)-Lactate (R01736, EC 3.1.2.6). Catalysed by hydroxyacylglutathione hydrolase: MROS_2597.
- O-Acetyl-L-homoserine <=> L-Homoserine. Acetyl-CoA + L-Homoserine <=> CoA + O-Acetyl-L-homoserine (R01776, EC 2.3.1.31). Catalysed by homoserine O-acetyltransferase/O-succinyltransferase: MROS_1526.
- O-Acetyl-L-homoserine <=> L-Homocysteine. O-Acetyl-L-homoserine + Thiosulfate + Thioredoxin + H+ <=> L-Homocysteine + Sulfite + Thioredoxin disulfide + Acetate (R02026). Catalysed by O-acetylhomoserine (thiol)-lyase: MROS_0871, MROS_1525.
- Nicotinamide-beta-riboside <=> Nicotinamide. Nicotinamide-beta-riboside + Orthophosphate <=> Nicotinamide + alpha-D-Ribose 1-phosphate (R02294, EC 2.4.2.1). Catalysed by purine-nucleoside phosphorylase: MROS_2110, MROS_2461.
- Nicotinamide-beta-riboside <=> Nicotinamide D-ribonucleotide. Nicotinamide D-ribonucleotide + H2O <=> Nicotinamide-beta-riboside + Orthophosphate (R02323, EC 3.1.3.5). Catalysed by 5'/3'-nucleotidase: MROS_2307.
- Nicotinamide D-ribonucleotide <=> NAD+. ATP + Nicotinamide D-ribonucleotide <=> Diphosphate + NAD+ (R00137, EC 2.7.7.18). Catalysed by nicotinate-nucleotide adenylyltransferase: MROS_2446.
- L-Rhamnose <=> L-Rhamnulose (R02437, EC 5.3.1.14). Catalysed by L-rhamnose isomerase: MROS_0074.
- L-Rhamnulose <=> L-Rhamnulose 1-phosphate. ATP + L-Rhamnulose <=> ADP + L-Rhamnulose 1-phosphate (R03014, EC 2.7.1.5). Catalysed by rhamnulokinase: MROS_0090.
- Deoxycytidine <=> Deoxyuridine. Deoxycytidine + H2O <=> Deoxyuridine + Ammonia (R02485, EC 3.5.4.5). Catalysed by cytidine deaminase: MROS_2464.
- Deoxyuridine <=> dUMP. ATP + Deoxyuridine <=> ADP + dUMP (R02099, EC 2.7.1.21). Catalysed by thymidine kinase: MROS_2463.
- Deoxyuridine <=> dUMP. dUMP + H2O <=> Deoxyuridine + Orthophosphate (R02102, EC 3.1.3.5). Catalysed by 5'/3'-nucleotidase: MROS_2307.
- Deoxyuridine <=> Uracil. Deoxyuridine + Orthophosphate <=> Uracil + 2-Deoxy-D-ribose 1-phosphate (R02484, EC 2.4.2.2, 2.4.2.1). Catalysed by pyrimidine-nucleoside phosphorylase: MROS_0833; purine-nucleoside phosphorylase: MROS_2110, MROS_2461.
- beta-D-Fructose 6-phosphate <=> alpha-D-Glucose 6-phosphate. alpha-D-Glucose 6-phosphate <=> beta-D-Fructose 6-phosphate (R02740, EC 5.3.1.9). Catalysed by glucose/mannose-6-phosphate isomerase: MROS_2578.
- 2-Deoxy-D-ribose 1-phosphate <=> 2-Deoxy-D-ribose 5-phosphate (R02749, EC 5.4.2.7). Catalysed by phosphopentomutase: MROS_0185.
- 2-Deoxy-D-ribose 5-phosphate <=> D-Glyceraldehyde 3-phosphate. 2-Deoxy-D-ribose 5-phosphate <=> D-Glyceraldehyde 3-phosphate + Acetaldehyde (R01066, EC 4.1.2.4). Catalysed by deoxyribose-phosphate aldolase: MROS_1910.
- 3-Oxoacyl-[acyl-carrier protein] <=> (3R)-3-Hydroxyacyl-[acyl-carrier protein]. (3R)-3-Hydroxyacyl-[acyl-carrier protein] + NADP+ <=> 3-Oxoacyl-[acyl-carrier protein] + NADPH + H+ (R02767, EC 1.1.1.100). Catalysed by 3-oxoacyl-[acyl-carrier protein] reductase: MROS_1365, MROS_1806, MROS_1927, MROS_2454, MROS_2738.
- (3R)-3-Hydroxyacyl-[acyl-carrier protein] <=> trans-2,3-Dehydroacyl-[acyl-carrier protein]. (3R)-3-Hydroxyacyl-[acyl-carrier protein] <=> trans-2,3-Dehydroacyl-[acyl-carrier protein] + H2O (R10208, EC 4.2.1.59). Catalysed by UDP-3-O-[3-hydroxymyristoyl] N-acetylglucosamine deacetylase / 3-hydroxyacyl-[acyl-carrier-protein] dehydratase: MROS_1880.
- UDP-N-acetylmuramoyl-L-alanine <=> UDP-N-acetylmuramoyl-L-alanyl-D-glutamate. ATP + UDP-N-acetylmuramoyl-L-alanine + D-Glutamate <=> ADP + Orthophosphate + UDP-N-acetylmuramoyl-L-alanyl-D-glutamate (R02783, EC 6.3.2.9). Catalysed by UDP-N-acetylmuramoylalanine--D-glutamate ligase: MROS_0315.
- UDP-N-acetylmuramoyl-L-alanyl-gamma-D-glutamyl-L-lysine <=> UDPMurNAc(oyl-L-Ala-D-gamma-Glu-L-Lys-D-Ala-D-Ala). ATP + UDP-N-acetylmuramoyl-L-alanyl-gamma-D-glutamyl-L-lysine + D-Alanyl-D-alanine <=> ADP + Orthophosphate + UDPMurNAc(oyl-L-Ala-D-gamma-Glu-L-Lys-D-Ala-D-Ala) (R04573, EC 6.3.2.10). Catalysed by UDP-N-acetylmuramoyl-tripeptide--D-alanyl-D-alanine ligase: MROS_0317.
- UDPMurNAc(oyl-L-Ala-D-gamma-Glu-L-Lys-D-Ala-D-Ala) <=> MurAc(oyl-L-Ala-D-gamma-Glu-L-Lys-D-Ala-D-Ala)-diphospho-undecaprenol. UDPMurNAc(oyl-L-Ala-D-gamma-Glu-L-Lys-D-Ala-D-Ala) + di-trans,poly-cis-Undecaprenyl phosphate <=> UMP + MurAc(oyl-L-Ala-D-gamma-Glu-L-Lys-D-Ala-D-Ala)-diphospho-undecaprenol (R05629, EC 2.7.8.13). Catalysed by phospho-N-acetylmuramoyl-pentapeptide-transferase: MROS_0316.
- MurAc(oyl-L-Ala-D-gamma-Glu-L-Lys-D-Ala-D-Ala)-diphospho-undecaprenol <=> Undecaprenyl-diphospho-N-acetylmuramoyl-(N-acetylglucosamine)-L-alanyl-gamma-D-glutamyl-L-lysyl-D-alanyl-D-alanine. MurAc(oyl-L-Ala-D-gamma-Glu-L-Lys-D-Ala-D-Ala)-diphospho-undecaprenol + UDP-N-acetyl-alpha-D-glucosamine <=> Undecaprenyl-diphospho-N-acetylmuramoyl-(N-acetylglucosamine)-L-alanyl-gamma-D-glutamyl-L-lysyl-D-alanyl-D-alanine + UDP (R05662, EC 2.4.1.227). Catalysed by UDP-N-acetylglucosamine--N-acetylmuramyl-(pentapeptide) pyrophosphoryl-undecaprenol N-acetylglucosamine transferase: MROS_0313.
- XTP <=> Xanthosine 5'-phosphate. XTP + H2O <=> Xanthosine 5'-phosphate + Diphosphate (R02720, EC 3.6.1.66). Catalysed by XTP/dITP diphosphohydrolase: MROS_2063.
- Pantetheine <=> Pantetheine 4'-phosphate. ATP + Pantetheine <=> ADP + Pantetheine 4'-phosphate (R02971, EC 2.7.1.33). Catalysed by type III pantothenate kinase: MROS_1797.
- UDP-N-acetylmuramoyl-L-alanine <=> UDP-N-acetylmuramate. ATP + UDP-N-acetylmuramate + L-Alanine <=> ADP + Orthophosphate + UDP-N-acetylmuramoyl-L-alanine (R03193, EC 6.3.2.8). Catalysed by UDP-N-acetylmuramate--alanine ligase: MROS_0312.
- 2-Carboxy-2,5-dihydro-5-oxofuran-2-acetate <=> 2-Oxo-2,3-dihydrofuran-5-acetate. 2-Carboxy-2,5-dihydro-5-oxofuran-2-acetate <=> 2-Oxo-2,3-dihydrofuran-5-acetate + CO2 (R03470, EC 4.1.1.44). Catalysed by 4-carboxymuconolactone decarboxylase: MROS_1077.
- 2',3'-Cyclic AMP <=> 3'-AMP. 2',3'-Cyclic AMP + H2O <=> 3'-AMP (R03537, EC 3.1.4.16). Catalysed by 2',3'-cyclic-nucleotide 2'-phosphodiesterase: MROS_1908.
- 3'-AMP <=> Adenosine. 3'-AMP + H2O <=> Adenosine + Orthophosphate (R01562, EC 3.1.3.6). Catalysed by 5'/3'-nucleotidase: MROS_2307.
- 2',3'-Cyclic UMP <=> 3'-UMP. 2',3'-Cyclic UMP + H2O <=> 3'-UMP (R03538, EC 3.1.4.16). Catalysed by 2',3'-cyclic-nucleotide 2'-phosphodiesterase: MROS_1908.
- 3'-UMP <=> Uridine. 3'-UMP + H2O <=> Uridine + Orthophosphate (R01877, EC 3.1.3.6). Catalysed by 5'/3'-nucleotidase: MROS_2307.
- Carbamate <=> Carbamoyl phosphate. ATP + Carbamate <=> ADP + Carbamoyl phosphate (R01395, EC 2.7.2.2, 6.3.5.5). Catalysed by carbamate kinase: MROS_0151; carbamoyl-phosphate synthase large subunit: MROS_1336; carbamoyl-phosphate synthase small subunit: MROS_1337.
- D-Allose 6-phosphate <=> D-Allulose 6-phosphate (R09030, EC 5.3.1.6). Catalysed by ribose 5-phosphate isomerase B: MROS_0016.
- L-Selenocysteine <=> L-Alanine + Hydrogen selenide. L-Selenocysteine + Reduced acceptor <=> Hydrogen selenide + L-Alanine + Acceptor (R03599, EC 4.4.1.16). Catalysed by cysteine desulfurase / selenocysteine lyase: MROS_0341.
- Glutaminyl-tRNA <=> L-Glutamine. ATP + L-Glutamine + tRNA(Gln) <=> AMP + Diphosphate + Glutaminyl-tRNA (R03652, EC 6.1.1.18). Catalysed by glutaminyl-tRNA synthetase: MROS_2270.
- Phylloquinone <=> Phylloquinol. Phylloquinone + NADH + H+ <=> Phylloquinol + NAD+ (R03816, EC 1.6.5.2). Catalysed by NAD(P)H dehydrogenase (quinone): MROS_0154.
- Glutaminyl-tRNA <=> L-Glutamyl-tRNA(Gln). Glutaminyl-tRNA + L-Glutamate + Orthophosphate + ADP <=> L-Glutamyl-tRNA(Gln) + L-Glutamine + ATP + H2O (R03905, EC 6.3.5.7). Catalysed by aspartyl-tRNA(Asn)/glutamyl-tRNA(Gln) amidotransferase subunit A: MROS_2712; aspartyl-tRNA(Asn)/glutamyl-tRNA(Gln) amidotransferase subunit B: MROS_1702; aspartyl-tRNA(Asn)/glutamyl-tRNA(Gln) amidotransferase subunit C: MROS_0389.
- 2',3'-Cyclic CMP <=> 3'-CMP. 2',3'-Cyclic CMP + H2O <=> 3'-CMP (R03929, EC 3.1.4.16). Catalysed by 2',3'-cyclic-nucleotide 2'-phosphodiesterase: MROS_1908.
- 3'-CMP <=> Cytidine. 3'-CMP + H2O <=> Cytidine + Orthophosphate (R02370, EC 3.1.3.6). Catalysed by 5'/3'-nucleotidase: MROS_2307.
- Globoside <=> alpha-D-Galactosyl-(1->4)-beta-D-galactosyl-(1->4)-beta-D-glucosyl-(1<->1)-ceramide. alpha-D-Galactosyl-(1->4)-beta-D-galactosyl-(1->4)-beta-D-glucosyl-(1<->1)-ceramide + N-Acetyl-D-galactosamine <=> Globoside + H2O (R04184, EC 3.2.1.52). Catalysed by hexosaminidase: MROS_1591.
- alpha-D-Galactosyl-(1->4)-beta-D-galactosyl-(1->4)-beta-D-glucosyl-(1<->1)-ceramide <=> Lactosylceramide. alpha-D-Galactosyl-(1->4)-beta-D-galactosyl-(1->4)-beta-D-glucosyl-(1<->1)-ceramide + H2O <=> D-Galactose + Lactosylceramide (R03618, EC 3.2.1.22). Catalysed by alpha-galactosidase: MROS_2611.
- N-Acetyl-D-galactosaminyl-(N-acetylneuraminyl)-D-galactosyl-D-glucosylceramide <=> GM3. N-Acetyl-D-galactosaminyl-(N-acetylneuraminyl)-D-galactosyl-D-glucosylceramide + H2O <=> GM3 + N-Acetyl-D-galactosamine (R04586, EC 3.2.1.52). Catalysed by hexosaminidase: MROS_1591.
- 5-Hydroxykynurenamine <=> 5-Hydroxykynurenine. 5-Hydroxykynurenamine + CO2 <=> 5-Hydroxykynurenine (R04909, EC 4.1.1.28). Catalysed by aromatic-L-amino-acid/L-tryptophan decarboxylase: MROS_1175.
- Selenohomocysteine <=> L-Selenomethionine. Selenohomocysteine + 5-Methyltetrahydropteroyltri-L-glutamate <=> L-Selenomethionine + Tetrahydropteroyltri-L-glutamate (R09365, EC 2.1.1.13). Catalysed by 5-methyltetrahydrofolate--homocysteine methyltransferase: MROS_1677, MROS_2095.
- L-Selenomethionine <=> Methaneselenol. L-Selenomethionine + H2O <=> Methaneselenol + Ammonia + 2-Oxobutanoate (R04770, EC 4.4.1.11). Catalysed by methionine-gamma-lyase: MROS_2426.
- L-Selenomethionine <=> Selenomethionyl-tRNA(Met). ATP + L-Selenomethionine + tRNA(Met) <=> AMP + Diphosphate + Selenomethionyl-tRNA(Met) (R04773, EC 6.1.1.10). Catalysed by methionyl-tRNA synthetase: MROS_0174.
- D-Urobilinogen <=> Bilirubin beta-diglucuronide. Bilirubin beta-diglucuronide + 2 H2O + 3 Reduced acceptor <=> D-Urobilinogen + 2 D-Glucuronate + 3 Acceptor (R04979, EC 3.2.1.31). Catalysed by beta-glucuronidase: MROS_0564.
- GA2 <=> Lactosylceramide. GA2 + H2O <=> Lactosylceramide + N-Acetyl-D-galactosamine (R03492, EC 3.2.1.52). Catalysed by hexosaminidase: MROS_1591.
- 2',3'-Cyclic GMP <=> Guanosine 3'-phosphate. 2',3'-Cyclic GMP + H2O <=> Guanosine 3'-phosphate (R05135, EC 3.1.4.16). Catalysed by 2',3'-cyclic-nucleotide 2'-phosphodiesterase: MROS_1908.
- Guanosine 3'-phosphate <=> Guanosine. Guanosine 3'-phosphate + H2O <=> Guanosine + Orthophosphate (R02148, EC 3.1.3.6). Catalysed by 5'/3'-nucleotidase: MROS_2307.
- L-Allothreonine <=> Glycine. L-Allothreonine <=> Glycine + Acetaldehyde (R06171, EC 4.1.2.48). Catalysed by threonine aldolase: MROS_1766.
- Linamarin <=> Acetone cyanohydrin. Linamarin + H2O <=> Acetone cyanohydrin + beta-D-Glucose (R10040, EC 3.2.1.21). Catalysed by beta-glucosidase: MROS_0754, MROS_1580, MROS_2084, MROS_2204; beta-glucosidase: MROS_0638.
- L-Allothreonine <=> L-2-Amino-3-oxobutanoic acid. L-Allothreonine + NADP+ <=> L-2-Amino-3-oxobutanoic acid + NADPH + H+ (R10851, EC 1.1.1.381). Catalysed by 3-hydroxy acid dehydrogenase / malonic semialdehyde reductase: MROS_1510.
- (S)-2-Aminobutanoate <=> 2-Oxobutanoate. (S)-2-Aminobutanoate + 2-Oxoglutarate <=> 2-Oxobutanoate + L-Glutamate (R10991, EC 2.6.1.42). Catalysed by branched-chain amino acid aminotransferase: MROS_2020.
- H. pylori KDO2-lipid IVA <=> Stearoyl-KDO2-lipid IVA. Octadecanoyl-[acyl-carrier protein] + H. pylori KDO2-lipid IVA <=> Stearoyl-KDO2-lipid IVA + Acyl-carrier protein (R12193, EC 2.3.1.-). Catalysed by Kdo2-lipid IVA lauroyltransferase/acyltransferase: MROS_0282.
- Acyl-[acyl-carrier protein] <=> Acyl phosphate. Acyl-[acyl-carrier protein] + Orthophosphate <=> Acyl phosphate + Acyl-carrier protein (R12240, EC 2.3.1.274). Catalysed by phosphate acyltransferase: MROS_2450.
- Daidzin <=> Daidzein. Daidzin + H2O <=> Daidzein + beta-D-Glucose (R13051, EC 3.2.1.21). Catalysed by beta-glucosidase: MROS_0754, MROS_1580, MROS_2084, MROS_2204; beta-glucosidase: MROS_0638.
- Acyl-[acyl-carrier protein] + Malonyl-[acyl-carrier protein] <=> 3-Oxoacyl-[acyl-carrier protein] + CO2 + Acyl-carrier protein (R02768, EC 2.3.1.179). Catalysed by 3-oxoacyl-[acyl-carrier-protein] synthase II: MROS_2456.

[Other genes on the map]
- MROS_1515: cbb3-type cytochrome c oxidase subunit III [K00406]
- MROS_0276: F0F1 ATP synthase subunit A [K02108]
- MROS_0274: F0F1 ATP synthase subunit B [K02109]
- MROS_0275: F0F1 ATP synthase subunit C [K02110]
- MROS_0272: F0F1 ATP synthase subunit alpha [K02111; EC 7.1.2.2, 7.2.2.1]
- MROS_2362: F0F1 ATP synthase subunit beta [K02112; EC 7.1.2.2, 7.2.2.1]
- MROS_0273: F0F1 ATP synthase subunit delta [K02113]
- MROS_2363: F0F1 ATP synthase subunit epsilon [K02114]
- MROS_0271: F0F1 ATP synthase subunit gamma [K02115]
- MROS_0038: cytochrome c oxidase subunit I [K02274; EC 7.1.1.9]
- MROS_0035: cytochrome c oxidase subunit II [K02275; EC 7.1.1.9]
- MROS_0037: cytochrome c oxidase subunit III [K02276; EC 7.1.1.9]
- MROS_0036: cytochrome c oxidase subunit IV [K02277; EC 7.1.1.9]
- MROS_0281: ADP-heptose:LPS heptosyltransferase II [K02843; EC 2.4.99.24]
- MROS_0319: Cell division protein FtsI [K03587; EC 3.4.16.4]
- MROS_2807: monofunctional biosynthetic peptidoglycan transglycosylase [K03814; EC 2.4.99.28]
- MROS_2830: penicillin-binding protein, 1A family [K05366; EC 2.4.99.28, 3.4.16.4]
- MROS_2817: Cell division protein [K05515; EC 3.4.16.4]
- MROS_1454: D-alanyl-D-alanine carboxypeptidase/D-alanyl-D-alanine-endopeptidase [K07259; EC 3.4.16.4, 3.4.21.-]
- MROS_2550: D-alanyl-D-alaninecarboxypeptidase/D-alanyl-D-al anine-endopeptidase [K07259; EC 3.4.16.4, 3.4.21.-]
- MROS_0033: cytochrome c class I [K08738]
- MROS_1513: cbb3-type cytochrome c oxidase subunit I/II [K15862; EC 7.1.1.9]
- MROS_2747: NAD-dependent epimerase/dehydratase [K28561; EC 1.-.-.-]

The pathway described above: Metabolic pathways - Melioribacter roseus
KEGG pathway mro01100

[Modules complete in this genome]
- Valine/isoleucine biosynthesis, pyruvate => valine / 2-oxobutanoate => isoleucine (M00019)
- Cysteine biosynthesis, serine => cysteine (M00021)
- Tryptophan biosynthesis, chorismate => tryptophan (M00023)
- C10-C20 isoprenoid biosynthesis, bacteria (M00364)
- Histidine biosynthesis, PRPP => histidine (M00026)
- Methionine degradation (M00035)
- De novo purine biosynthesis, PRPP + glutamine => IMP (M00048)
- Adenine ribonucleotide biosynthesis, IMP => ADP,ATP (M00049)
- Guanine ribonucleotide biosynthesis, IMP => GDP,GTP (M00050)
- Pyrimidine ribonucleotide biosynthesis, UMP => UDP/UTP,CDP/CTP (M00052)
- beta-Oxidation, acyl-CoA synthesis (M00086)
- CMP-KDO biosynthesis, ribulose-5P => CMP-KDO (M00063)
- ADP-LDmanHep biosynthesis, sedoheptulose-7P => ADP-LDmanHep (M00064)
- NADH:quinone oxidoreductase, prokaryotes (M00144)
- Citrate cycle, first carbon oxidation, oxaloacetate => 2-oxoglutarate (M00010)
- Citrate cycle, second carbon oxidation, 2-oxoglutarate => oxaloacetate (M00011)
- Glycolysis, core module involving three-carbon compounds (M00002)
- Gluconeogenesis, oxaloacetate => fructose-6P (M00003)
- Pentose phosphate pathway (Pentose phosphate cycle) (M00004)
- PRPP biosynthesis, ribose-5P => PRPP (M00005)
- Pentose phosphate pathway, oxidative phase, glucose-6P => ribulose-5P (M00006)
- Glycolysis (Embden-Meyerhof pathway), glucose => pyruvate (M00001)
- NAD biosynthesis, aspartate => quinolinate => NAD (M00115)
- Pentose phosphate pathway, non-oxidative phase, fructose-6P => ribose-5P (M00007)
- Citrate cycle (TCA cycle, Krebs cycle) (M00009)
- Proline biosynthesis, glutamate => proline (M00015)
- Threonine biosynthesis, aspartate => homoserine => threonine (M00018)
- Coenzyme A biosynthesis, pantothenate => CoA (M00120)
- Heme biosynthesis, plants and bacteria, glutamate => heme (M00121)
- Lycopene biosynthesis, geranylgeranyl-PP => lycopene (M00097)
- Cytochrome c oxidase, prokaryotes (M00155)
- Glycine cleavage system (M00621)
- Galactose degradation, Leloir pathway, galactose => alpha-D-glucose-1P (M00632)
- UDP-Gal biosynthesis, Gal => UDP-Gal (M00554)
- F-type ATPase, prokaryotes and chloroplasts (M00157)
- Phosphate acetyltransferase-acetate kinase pathway, acetyl-CoA => acetate (M00579)
- Leucine biosynthesis, 2-oxoisovalerate => 2-oxoisocaproate (M00432)
- Fatty acid biosynthesis, initiation (M00082)
- Fatty acid biosynthesis, elongation (M00083)
- CAM (Crassulacean acid metabolism), dark (M00168)
- Pyruvate oxidation, pyruvate => acetyl-CoA (M00307)
- Phosphatidylethanolamine (PE) biosynthesis, PA => PS => PE (M00093)
- CAM (Crassulacean acid metabolism), light (M00169)
- Arginine biosynthesis, ornithine => arginine (M00844)
- Siroheme biosynthesis, glutamyl-tRNA => siroheme (M00846)
- dTDP-L-Rha biosynthesis, Glc-1P => dTDP-L-Rha (M00793)
- Lipoic acid biosynthesis, plants and bacteria, octanoyl-ACP => dihydrolipoyl-E2/H (M00881)
- Proline degradation, proline => glutamate (M00970)
- Proline metabolism (M00972)
- PreQ1 biosynthesis, GTP => 7-Aminomethyl-7-deazaguanine (M00988)
- GDP-Man biosynthesis, Fru-6P => GDP-Man (M01000)

[Related pathways]
- Glycolysis / Gluconeogenesis; Citrate cycle (TCA cycle); Pentose phosphate pathway; Pentose and glucuronate interconversions; Fructose and mannose metabolism; Galactose metabolism; Ascorbate and aldarate metabolism; Fatty acid biosynthesis; Fatty acid degradation; Ubiquinone and other terpenoid-quinone biosynthesis; Oxidative phosphorylation; Arginine biosynthesis; Purine metabolism; Pyrimidine metabolism; Alanine, aspartate and glutamate metabolism; Glycine, serine and threonine metabolism; Monobactam biosynthesis; Cysteine and methionine metabolism; Valine, leucine and isoleucine degradation; Valine, leucine and isoleucine biosynthesis; Lysine biosynthesis; Lysine degradation; Arginine and proline metabolism; Carbapenem biosynthesis; Histidine metabolism; Tyrosine metabolism; Phenylalanine metabolism; Benzoate degradation; Tryptophan metabolism; Phenylalanine, tyrosine and tryptophan biosynthesis; Novobiocin biosynthesis; beta-Alanine metabolism; Taurine and hypotaurine metabolism; Selenocompound metabolism; Cyanoamino acid metabolism; D-Amino acid metabolism; Glutathione metabolism; Starch and sucrose metabolism; Other glycan degradation; Amino sugar and nucleotide sugar metabolism; Streptomycin biosynthesis; Polyketide sugar unit biosynthesis; Acarbose and validamycin biosynthesis; Lipopolysaccharide biosynthesis; O-Antigen nucleotide sugar biosynthesis; Exopolysaccharide biosynthesis; Peptidoglycan biosynthesis; Teichoic acid biosynthesis; Glycerolipid metabolism; Inositol phosphate metabolism; Glycerophospholipid metabolism; Sphingolipid metabolism; Pyruvate metabolism; Glyoxylate and dicarboxylate metabolism; Propanoate metabolism; Butanoate metabolism; C5-Branched dibasic acid metabolism; One carbon pool by folate; Methane metabolism; Carbon fixation by Calvin cycle; Other carbon fixation pathways; Thiamine metabolism; Riboflavin metabolism; Vitamin B6 metabolism; Nicotinate and nicotinamide metabolism; Pantothenate and CoA biosynthesis; Biotin metabolism; Lipoic acid metabolism; Folate biosynthesis; Porphyrin metabolism; Terpenoid backbone biosynthesis; Carotenoid biosynthesis; Nitrogen metabolism; Sulfur metabolism; Degradation of flavonoids; Biosynthesis of various plant secondary metabolites
